L-tyrosine degradation V (Stickland reaction) in an organism or community that the file does not name
Subsystem of TRUNC_100 (petemeng/metagenomics-best-practices), a genome-scale metabolic model of an organism or community that the file does not name. It holds 19 reactions and 4 genes.

reaction | equation | compartment | EC | gene rule | PMID
Phenyllactate:NAD+ oxidoreductase | NAD + PLCT <-> H+ + NADH + Phenylpyruvate | cytosol | 1.1.1.110 | TRUNC_100__k141_2431_16 | -
L-Phenylalanine:2-oxoglutarate aminotransferase | 2-Oxoglutarate + L-Phenylalanine <-> L-Glutamate + Phenylpyruvate | cytosol | 2.6.1.1, 2.6.1.57, 2.6.1.27 | TRUNC_100__k141_29874_33 or TRUNC_100__k141_49171_5 or TRUNC_100__k141_55353_4 | -
L-Aspartate:2-oxoglutarate aminotransferase | 2-Oxoglutarate + L-Aspartate <-> Oxaloacetate + L-Glutamate | cytosol | 2.6.1.1, 2.6.1.57, 2.6.1.27 | TRUNC_100__k141_29874_33 or TRUNC_100__k141_49171_5 or TRUNC_100__k141_55353_4 | -
L-Tryptophan:2-oxoglutarate aminotransferase | 2-Oxoglutarate + L-Tryptophan <-> L-Glutamate + Indolepyruvate | cytosol | 2.6.1.1, 2.6.1.57, 2.6.1.27 | TRUNC_100__k141_29874_33 or TRUNC_100__k141_49171_5 or TRUNC_100__k141_55353_4 | -
L-Tyrosine:2-oxoglutarate aminotransferase | 2-Oxoglutarate + L-Tyrosine <-> L-Glutamate + p-hydroxyphenylpyruvate | cytosol | 2.6.1.1, 2.6.1.57, 2.6.1.27 | TRUNC_100__k141_29874_33 or TRUNC_100__k141_49171_5 or TRUNC_100__k141_55353_4 | -
L-Cysteine:2-oxoglutarate aminotransferase | 2-Oxoglutarate + L-Cysteine <-> L-Glutamate + Mercaptopyruvate | cytosol | 2.6.1.1, 2.6.1.57, 2.6.1.27 | TRUNC_100__k141_29874_33 or TRUNC_100__k141_49171_5 or TRUNC_100__k141_55353_4 | -
L-Cysteate:2-oxoglutarate aminotransferase | 2-Oxoglutarate + L-Cysteate <-> L-Glutamate + 3-Sulfopyruvate | cytosol | 2.6.1.1, 2.6.1.57, 2.6.1.27 | TRUNC_100__k141_29874_33 or TRUNC_100__k141_49171_5 or TRUNC_100__k141_55353_4 | -
3-Sulfino-L-alanine:2-oxoglutarate aminotransferase | 2-Oxoglutarate + 3-Sulfinoalanine <-> L-Glutamate + 3-Sulfinopyruvate | cytosol | 2.6.1.1, 2.6.1.57, 2.6.1.27 | TRUNC_100__k141_29874_33 or TRUNC_100__k141_49171_5 or TRUNC_100__k141_55353_4 | -
5-Hydroxy-L-tryptophan:2-oxoglutarate aminotransferase | 2-Oxoglutarate + 5-Hydroxy-L-tryptophan <-> L-Glutamate + 5-Hydroxyindolepyruvate | cytosol | 2.6.1.1, 2.6.1.57, 2.6.1.27 | TRUNC_100__k141_29874_33 or TRUNC_100__k141_49171_5 or TRUNC_100__k141_55353_4 | -
2-keto-4-methylthiobutyrate transamination | L-Glutamate + 4-methylthio 2-oxobutyrate <-> L-Methionine + 2-Oxoglutarate | cytosol | 2.6.1.1, 2.6.1.57, 2.6.1.27 | TRUNC_100__k141_29874_33 or TRUNC_100__k141_49171_5 or TRUNC_100__k141_55353_4 | -
L-erythro-4-Hydroxyglutamate:2-oxoglutarate aminotransferase | 2-Oxoglutarate + (2S,4R)-2-amino-4-hydroxypentanedioate <-> L-Glutamate + (2R)-2-hydroxy-4-oxopentanedioate | cytosol | 2.6.1.1, 2.6.1.57, 2.6.1.27 | TRUNC_100__k141_29874_33 or TRUNC_100__k141_49171_5 or TRUNC_100__k141_55353_4 | -
methionine aminotransferase | L-Tyrosine + 4-methylthio 2-oxobutyrate <-> L-Methionine + p-hydroxyphenylpyruvate | cytosol | 2.6.1.1, 2.6.1.57, 2.6.1.5, 2.6.1.27 | TRUNC_100__k141_49171_5 or TRUNC_100__k141_55353_4 | -
4-hydroxyphenyllactate:NAD+ oxidoreductase | NAD + HPL <-> H+ + NADH + p-hydroxyphenylpyruvate | cytosol | 1.1.1.110 | TRUNC_100__k141_2431_16 | -
(R)-3-(4-hydroxyphenyl)lactate:NAD+ 2-oxidoreductase | NAD + (R)-3-(4-Hydroxyphenyl)lactate <-> H+ + NADH + p-hydroxyphenylpyruvate | cytosol | 1.1.1.110 | TRUNC_100__k141_2431_16 | -
4-Hydroxyphenyllactate:NADP+ oxidoreductase | NADP + HPL <-> H+ + NADPH + p-hydroxyphenylpyruvate | cytosol | 1.1.1.110 | TRUNC_100__k141_2431_16 | -
(R)-3-(4-hydroxyphenyl)lactate:NADP+ 2-oxidoreductase | NADP + (R)-3-(4-Hydroxyphenyl)lactate <-> H+ + NADPH + p-hydroxyphenylpyruvate | cytosol | 1.1.1.110 | TRUNC_100__k141_2431_16 | -
Indolelactate:NAD+ oxidoreductase | NAD + Indolelactate <-> H+ + NADH + Indolepyruvate | cytosol | 1.1.1.110 | TRUNC_100__k141_2431_16 | -
L-arogenate:2-oxoglutarate aminotransferase | Oxaloacetate + Pretyrosine <-> L-Aspartate + Prephenate | cytosol | 2.6.1.1, 2.6.1.57, 2.6.1.27 | TRUNC_100__k141_29874_33 or TRUNC_100__k141_49171_5 or TRUNC_100__k141_55353_4 | -
Phenyllactate:NADP+ oxidoreductase | NADP + PLCT <-> H+ + NADPH + Phenylpyruvate | cytosol | 1.1.1.110 | TRUNC_100__k141_2431_16 | -

Genes: TRUNC_100__k141_29874_33, TRUNC_100__k141_49171_5, TRUNC_100__k141_55353_4, TRUNC_100__k141_2431_16